One subsystem of Lactobacillus plantarum strain MHO2.5 (Tjmoutinho/Lactobacillus), a genome-scale metabolic model of Lactiplantibacillus plantarum: 7 reactions and 8 genes.
The model file names no subsystems; reactions are grouped by the subsystem or pathway that their identifiers have in BiGG, VMH, KEGG or MetaCyc, so a group may be only a fragment of its pathway.

reaction | equation | compartment | EC | gene rule | PMID
L-Tyrosine:2-oxoglutarate aminotransferase | 2-Oxoglutarate + L-Tyrosine ⇌ L-Glutamate + p-hydroxyphenylpyruvate | cytosol | 2.6.1.1, 2.6.1.5, 2.6.1.57 | (1590_._337_._peg_._171 or 1590_._337_._peg_._1735 or 1590_._337_._peg_._2064 or 1590_._337_._peg_._2937 or 1590_._337_._peg_._2939 or 1590_._337_._peg_._3033 or 1590_._337_._peg_._3034) or 1590_._337_._peg_._2561 | -
S-adenosyl-L-methionine:3-(all-trans-octaprenyl)benzene-1,2-diol 2-O-methyltransferase | S-Adenosyl-L-methionine + 2-Octaprenyl-6-hydroxyphenol → S-Adenosyl-homocysteine + H+ + 2-Octaprenyl-6-methoxyphenol | cytosol | 2.1.1.222 | - | -
rxn03397_c | S-Adenosyl-L-methionine + 2-Octaprenyl-6-methoxy-1,4-benzoquinone → S-Adenosyl-homocysteine + H+ + 2-Octaprenyl-3-methyl-6-methoxy-1,4-benzoquinone | cytosol | 2.1.1.201 | - | -
2-Octaprenyl-3-methyl-6-methoxy-1,4-benzoquinone ,NADPH2:oxygen oxidoreductase | NADPH + O2 + H+ + 2-Octaprenyl-3-methyl-6-methoxy-1,4-benzoquinone → H2O + NADP + 2-Octaprenyl-3-methyl-5-hydroxy-6-methoxy-1,4-benzoquinone | cytosol | 1.14.13.- | - | -
3-demethylubiquinone-9 3-o-methyltransferase | S-Adenosyl-L-methionine + 2-Octaprenyl-3-methyl-5-hydroxy-6-methoxy-1,4-benzoquinone → S-Adenosyl-homocysteine + H+ + Ubiquinone-8 | cytosol | 2.1.1.64 | - | -
all-trans-octaprenyl-diphosphate:4-hydroxybenzoate 3-octaprenyltransferase | 4-Hydroxybenzoate + Farnesylfarnesylgeraniol → PPi + H+ + 3-Octaprenyl-4-hydroxybenzoate | cytosol | 2.5.1.-, 2.5.1.39 | - | -
3-octaprenyl-4-hydroxybenzoate carboxy-lyase | H+ + 3-Octaprenyl-4-hydroxybenzoate → CO2 + 2-Octaprenylphenol | cytosol | 4.1.1.- | - | -

Genes: 1590_._337_._peg_._171, 1590_._337_._peg_._1735, 1590_._337_._peg_._2064, 1590_._337_._peg_._2937, 1590_._337_._peg_._2939, 1590_._337_._peg_._3033, 1590_._337_._peg_._3034, 1590_._337_._peg_._2561

Subsystem: Ubiquinone and other terpenoid-quinone biosynthesis